One subsystem of EMBL GEMs Mesoflavibacter zeaxanthinifaciens DSM 18436, a genome-scale metabolic model of Mesoflavibacter zeaxanthinifaciens DSM 18436: 9 reactions and 8 genes.
The model file names no subsystems; reactions are grouped by the subsystem or pathway that their identifiers have in BiGG, VMH, KEGG or MetaCyc, so a group may be only a fragment of its pathway.

1. Glucose dehydrogenase (ubiquinone-8 as acceptor) (periplasm)
   Ubiquinone-8 [cytosol] + D-Glucose [periplasm] + H2O [periplasm] → Ubiquinol-8 [cytosol] + D-Gluconate [periplasm] + H+ [periplasm]
   Genes: WP_036227593.1

2. NADH dehydrogenase (menaquinone-8 & 0 protons)
   H+ + Menaquinone 8 + NADH → Menaquinol 8 + NAD+  (cytosol)
   Genes: WP_027879946.1

3. NADH dehydrogenase (ubiquinone-8 )
   H+ + NADH + Ubiquinone-8 → NAD+ + Ubiquinol-8  (cytosol)
   Genes: WP_027879946.1

4. NADPH Quinone Reductase (Ubiquinone-8)
   H+ + NADPH + Ubiquinone-8 → NADP+ + Ubiquinol-8  (cytosol)
   Genes: WP_027880632.1

5. NADPH Quinone Reductase (Menaquinone-8)
   H+ + Menaquinone 8 + NADPH → Menaquinol 8 + NADP+  (cytosol)
   Genes: WP_027880632.1

6. Thioredoxin reductase (NADPH), EC 1.8.1.9
   H+ + NADPH + Oxidized thioredoxin → NADP+ + Reduced thioredoxin  (cytosol)
   Genes: WP_027879469.1 or WP_027880608.1 or WP_027880894.1 or WP_081653206.1 or (WP_027880608.1 and WP_027880907.1)

7. Dimethyl sulfoxide reductase (Demethylmenaquinol 8)
   2-Demethylmenaquinol 8 [cytosol] + Dimethyl sulfoxide [extracellular space] → 2-Demethylmenaquinone 8 [cytosol] + Dimethyl sulfide [extracellular space] + H2O [extracellular space]

8. NADH dehydrogenase (demethylmenaquinone-8 & 0 protons)
   2-Demethylmenaquinone 8 + H+ + NADH → 2-Demethylmenaquinol 8 + NAD+  (cytosol)
   Genes: WP_027879946.1

9. NADPH Quinone Reductase (2-Demethylmenaquinone-8)
   2-Demethylmenaquinone 8 + H+ + NADPH → 2-Demethylmenaquinol 8 + NADP+  (cytosol)
   Genes: WP_027880632.1

Genes: WP_036227593.1, WP_027879946.1, WP_027880632.1, WP_027879469.1, WP_027880608.1, WP_027880894.1, WP_081653206.1, WP_027880907.1

Subsystem: Oxidative Phosphorylation